Pathway: Biosynthesis of secondary metabolites - Synechococcus sp. WH 7803 (part 2 of 3)
KEGG pathway syx01110
Organism: Synechococcus sp. WH 7803 (Prokaryotes > Bacteria > Cyanobacteriota > Synechococcus)
Genes are placed on KEGG's reference pathway by orthology. The organism may not use every step.

Photorespiration (module M00532, partly present):
8) Hydroxypyruvate <=> D-Glycerate. Reaction R01388 or R01392. No gene is listed for this step.
9) D-Glycerate <=> 3-Phospho-D-glycerate. ATP + D-Glycerate <=> ADP + 3-Phospho-D-glycerate (R01514, EC 2.7.1.31). Catalysed by D-glycerate 3-kinase: SynWH7803_1114.
10) From the product of step 7: Glycine <=> Ammonia. Glycine + Tetrahydrofolate + NAD+ <=> 5,10-Methylenetetrahydrofolate + Ammonia + CO2 + NADH + H+ (R01221, EC 1.4.1.27). Catalysed by glycine cleavage system P protein (glycine dehydrogenase): gcvP (SynWH7803_2412); dihydrolipoyl dehydrogenase: lpdA (SynWH7803_1744); glycine cleavage system T protein (aminomethyltransferase): gcvT (SynWH7803_2457); glycine cleavage system H protein: gcvH (SynWH7803_2413).

Shikimate pathway, phosphoenolpyruvate + erythrose-4P => chorismate (module M00022, partly present):
1) Phosphoenolpyruvate + D-Erythrose 4-phosphate <=> 2-Dehydro-3-deoxy-D-arabino-heptonate 7-phosphate. Phosphoenolpyruvate + D-Erythrose 4-phosphate + H2O <=> 2-Dehydro-3-deoxy-D-arabino-heptonate 7-phosphate + Orthophosphate (R01826, EC 2.5.1.54). Catalysed by 3-deoxy-7-phosphoheptulonate synthase: aroF (SynWH7803_2504).
2) 2-Dehydro-3-deoxy-D-arabino-heptonate 7-phosphate <=> 3-Dehydroquinate. 2-Dehydro-3-deoxy-D-arabino-heptonate 7-phosphate <=> 3-Dehydroquinate + Orthophosphate (R03083, EC 4.2.3.4). Catalysed by 3-dehydroquinate synthase: aroB (SynWH7803_1204).
3) 3-Dehydroquinate <=> 3-Dehydroshikimate. 3-Dehydroquinate <=> 3-Dehydroshikimate + H2O (R03084, EC 4.2.1.10). Catalysed by 3-dehydroquinate dehydratase II: aroQ (SynWH7803_0549).
4) 3-Dehydroshikimate <=> Shikimate. Reaction R02413. No gene is listed for this step.
5) Shikimate <=> Shikimate 3-phosphate. ATP + Shikimate <=> ADP + Shikimate 3-phosphate (R02412, EC 2.7.1.71). Catalysed by shikimate kinase: aroK (SynWH7803_2213).
6) Shikimate 3-phosphate <=> 5-O-(1-Carboxyvinyl)-3-phosphoshikimate. Phosphoenolpyruvate + Shikimate 3-phosphate <=> Orthophosphate + 5-O-(1-Carboxyvinyl)-3-phosphoshikimate (R03460, EC 2.5.1.19). Catalysed by 3-phosphoshikimate 1-carboxyvinyltransferase: aroA (SynWH7803_1032).
7) 5-O-(1-Carboxyvinyl)-3-phosphoshikimate <=> Chorismate. 5-O-(1-Carboxyvinyl)-3-phosphoshikimate <=> Chorismate + Orthophosphate (R01714, EC 4.2.3.5). Catalysed by chorismate synthase: aroC (SynWH7803_0358).

Tryptophan biosynthesis, chorismate => tryptophan (module M00023, partly present):
1) Chorismate <=> Anthranilate. Chorismate + Ammonia <=> Anthranilate + Pyruvate + H2O (R00985, EC 4.1.3.27). Catalysed by anthranilate synthase component I: trpE (SynWH7803_0456). Alternatively: Chorismate + L-Glutamine <=> Anthranilate + Pyruvate + L-Glutamate (R00986, EC 4.1.3.27). Catalysed by anthranilate synthase component I: trpE.
2) Anthranilate <=> N-(5-Phospho-D-ribosyl)anthranilate. N-(5-Phospho-D-ribosyl)anthranilate + Diphosphate <=> Anthranilate + 5-Phospho-alpha-D-ribose 1-diphosphate (R01073, EC 2.4.2.18). Catalysed by anthranilate phosphoribosyltransferase: trpD (SynWH7803_1060).
3) N-(5-Phospho-D-ribosyl)anthranilate <=> 1-(2-Carboxyphenylamino)-1-deoxy-D-ribulose 5-phosphate (R03509, EC 5.3.1.24). Catalysed by phosphoribosylanthranilate isomerase: trpF (SynWH7803_0660).
4) 1-(2-Carboxyphenylamino)-1-deoxy-D-ribulose 5-phosphate <=> Indoleglycerol phosphate. 1-(2-Carboxyphenylamino)-1-deoxy-D-ribulose 5-phosphate <=> Indoleglycerol phosphate + CO2 + H2O (R03508, EC 4.1.1.48). Catalysed by indole-3-glycerol phosphate synthase: trpC (SynWH7803_1743).
5) Indoleglycerol phosphate <=> L-Tryptophan. L-Serine + Indoleglycerol phosphate <=> L-Tryptophan + D-Glyceraldehyde 3-phosphate + H2O (R02722, EC 4.2.1.20). Catalysed by tryptophan synthase alpha chain: trpA (SynWH7803_0732); tryptophan synthase beta chain: trpB (SynWH7803_2299).

Ornithine-ammonia cycle (module M00978, partly present):
1) Ammonia <=> L-Glutamine. ATP + L-Glutamate + Ammonia <=> ADP + Orthophosphate + L-Glutamine (R00253, EC 6.3.1.2). Catalysed by glutamine synthetase: glnAI (SynWH7803_1347), glnN (SynWH7803_1458), glnAIII (SynWH7803_2387).
2) L-Glutamine <=> Carbamoyl phosphate. 2 ATP + L-Glutamine + HCO3- + H2O <=> 2 ADP + Orthophosphate + L-Glutamate + Carbamoyl phosphate (R00575, EC 6.3.5.5). Catalysed by carbamoyl-phosphate synthase large subunit: carB (SynWH7803_1429); carbamoyl-phosphate synthase small subunit: carA (SynWH7803_1061).
3) Carbamoyl phosphate <=> L-Citrulline. Carbamoyl phosphate + L-Ornithine <=> Orthophosphate + L-Citrulline (R01398, EC 2.1.3.3). Catalysed by ornithine carbamoyltransferase: argF (SynWH7803_1688).
4) L-Citrulline <=> N-(L-Arginino)succinate. ATP + L-Citrulline + L-Aspartate <=> AMP + Diphosphate + N-(L-Arginino)succinate (R01954, EC 6.3.4.5). Catalysed by argininosuccinate synthase: argG (SynWH7803_2519).
5) N-(L-Arginino)succinate <=> L-Arginine. N-(L-Arginino)succinate <=> Fumarate + L-Arginine (R01086, EC 4.3.2.1). Catalysed by argininosuccinate lyase: argH (SynWH7803_0013).
6) L-Arginine <=> CO2 + Ammonia. Reaction R13308. No gene is listed for this step.

Trehalose biosynthesis, D-glucose-1P => trehalose (module M00565, partly present):
1) D-Glucose 1-phosphate <=> ADP-glucose. ATP + D-Glucose 1-phosphate <=> Diphosphate + ADP-glucose (R00948, EC 2.7.7.27). Catalysed by glucose-1-phosphate adenylyltransferase: glgC (SynWH7803_1298).
2) ADP-glucose <=> Amylose. ADP-glucose + Amylose <=> ADP + Amylose (R02421, EC 2.4.1.21). Catalysed by starch synthase: glgA (SynWH7803_1026).
3) Amylose <=> Starch (R02110, EC 2.4.1.18). Catalysed by 1,4-alpha-glucan branching enzyme: Alpha-glycosidase of family GH13 (SynWH7803_0756); 1,4-alpha-glucan branching enzyme: SynWH7803_1587.
4) Starch <=> Maltodextrin. Starch + n H2O <=> (n+1) Maltodextrin (R11261, EC 3.2.1.68). Catalysed by isoamylase: SynWH7803_1930.
5) Maltodextrin <=> 1-alpha-D-[(1->4)-alpha-D-Glucosyl](n-1)-alpha-D-glucopyranoside. Reaction R01824. No gene is listed for this step.
6) 1-alpha-D-[(1->4)-alpha-D-Glucosyl](n-1)-alpha-D-glucopyranoside <=> alpha,alpha-Trehalose. Reaction R11256. No gene is listed for this step.

Phenylalanine biosynthesis, chorismate => phenylpyruvate => phenylalanine (module M00024, partly present):
1) Chorismate <=> Prephenate (R01715, EC 5.4.99.5). Catalysed by chorismate mutase: aroH (SynWH7803_1896).
2) Prephenate <=> Phenylpyruvate. Prephenate <=> Phenylpyruvate + H2O + CO2 (R01373, EC 4.2.1.51). Catalysed by prephenate dehydratase: pheA (SynWH7803_0375).
3) Phenylpyruvate <=> L-Phenylalanine. L-Phenylalanine + 2-Oxoglutarate <=> Phenylpyruvate + L-Glutamate (R00694, EC 2.6.1.1, 2.6.1.9). Catalysed by aspartate aminotransferase: aspC (SynWH7803_1472); histidinol-phosphate aminotransferase: hisC.

C10-C20 isoprenoid biosynthesis, bacteria (module M00364, partly present):
1) Dimethylallyl diphosphate + Isopentenyl diphosphate <=> Geranyl diphosphate. Dimethylallyl diphosphate + Isopentenyl diphosphate <=> Diphosphate + Geranyl diphosphate (R01658, EC 2.5.1.1). Catalysed by geranylgeranyl diphosphate synthase, type II: crtE (SynWH7803_1569).
2) Geranyl diphosphate + Isopentenyl diphosphate <=> trans,trans-Farnesyl diphosphate. Geranyl diphosphate + Isopentenyl diphosphate <=> Diphosphate + trans,trans-Farnesyl diphosphate (R02003, EC 2.5.1.10). Catalysed by geranylgeranyl diphosphate synthase, type II: crtE.
3) trans,trans-Farnesyl diphosphate + Isopentenyl diphosphate <=> Geranylgeranyl diphosphate. trans,trans-Farnesyl diphosphate + Isopentenyl diphosphate <=> Diphosphate + Geranylgeranyl diphosphate (R02061, EC 2.5.1.29). Catalysed by geranylgeranyl diphosphate synthase, type II: crtE.

Pantothenate biosynthesis, valine/L-aspartate => pantothenate (module M00119, partly present):
1) L-Valine <=> 3-Methyl-2-oxobutanoic acid. Reaction R01214 (ilvE), as in step 5 of module M00019.
2) 3-Methyl-2-oxobutanoic acid <=> 2-Dehydropantoate. 5,10-Methylenetetrahydrofolate + 3-Methyl-2-oxobutanoic acid + H2O <=> Tetrahydrofolate + 2-Dehydropantoate (R01226, EC 2.1.2.11). Catalysed by 3-methyl-2-oxobutanoate hydroxymethyltransferase: panB (SynWH7803_1760).
3) 2-Dehydropantoate <=> (R)-Pantoate. Reaction R02472. No gene is listed for this step.
4) New starting compound: L-Aspartate <=> beta-Alanine. Reaction R00489. No gene is listed for this step.
5) (R)-Pantoate + beta-Alanine <=> Pantothenate. ATP + (R)-Pantoate + beta-Alanine <=> AMP + Diphosphate + Pantothenate (R02473, EC 6.3.2.1). Catalysed by pantoate ligase / CMP/dCMP kinase: SynWH7803_0474.

Further reactions:
* 2-Methyl-6-phytylquinol <=> 2,3-Dimethyl-5-phytylquinol. 2-Methyl-6-phytylquinol + S-Adenosyl-L-methionine <=> 2,3-Dimethyl-5-phytylquinol + S-Adenosyl-L-homocysteine (R07501, EC 2.1.1.295). Catalysed by MPBQ/MSBQ methyltransferase: SynWH7803_0376.
* 6-Geranylgeranyl-2-methylbenzene-1,4-diol <=> 6-Geranylgeranyl-2,3-dimethylbenzene-1,4-diol. S-Adenosyl-L-methionine + 6-Geranylgeranyl-2-methylbenzene-1,4-diol <=> S-Adenosyl-L-homocysteine + 6-Geranylgeranyl-2,3-dimethylbenzene-1,4-diol (R10710, EC 2.1.1.295). Catalysed by MPBQ/MSBQ methyltransferase: SynWH7803_0376.
* trans-Anhydromevalonate 5-phosphate <=> Isopentenyl phosphate. trans-Anhydromevalonate 5-phosphate <=> Isopentenyl phosphate + CO2 (R12895, EC 4.1.1.126). Catalysed by flavin prenyltransferase: SynWH7803_1105.
* Chorismate <=> 4-Hydroxybenzoate. 4-Hydroxybenzoate + Pyruvate <=> Chorismate (R01302, EC 4.1.3.40). Catalysed by chorismate lyase: SynWH7803_2422.
* 4-Hydroxybenzoate + all-trans-Polyprenyl diphosphate <=> 4-Hydroxy-3-polyprenylbenzoate. all-trans-Polyprenyl diphosphate + 4-Hydroxybenzoate <=> 4-Hydroxy-3-polyprenylbenzoate + Diphosphate (R05000, EC 2.5.1.39). Catalysed by 4-hydroxybenzoate polyprenyltransferase: ubiA (SynWH7803_1856).
* 4-Hydroxy-3-polyprenylbenzoate <=> 2-Polyprenylphenol. 2-Polyprenylphenol + CO2 <=> 4-Hydroxy-3-polyprenylbenzoate (R04985, EC 4.1.1.98). Catalysed by 4-hydroxy-3-polyprenylbenzoate decarboxylase: ubiD (SynWH7803_1033); flavin prenyltransferase: SynWH7803_1105.
* 2-Polyprenyl-6-methoxyphenol <=> 2-Methoxy-6-all-trans-polyprenyl-1,4-benzoquinol. 2-Polyprenyl-6-methoxyphenol + Oxygen <=> 2-Methoxy-6-all-trans-polyprenyl-1,4-benzoquinol + H2O (R12658, EC 1.14.13.-). Catalysed by 2-octaprenyl-6-methoxyphenol hydroxylase: ubiH (SynWH7803_1442).
* D-Fructose 6-phosphate <=> D-Mannose 6-phosphate. D-Mannose 6-phosphate <=> D-Fructose 6-phosphate (R00772, EC 5.3.1.8). Catalysed by mannose-6-phosphate isomerase: SynWH7803_1510; mannose-1-phosphate guanylyltransferase / mannose-6-phosphate isomerase: manC (SynWH7803_0200).
* D-Mannose 1-phosphate <=> GDP-mannose. GTP + D-Mannose 1-phosphate <=> Diphosphate + GDP-mannose (R00885, EC 2.7.7.13). Catalysed by mannose-1-phosphate guanylyltransferase / mannose-6-phosphate isomerase: manC.
* Uroporphyrinogen III <=> Precorrin 2. 2 S-Adenosyl-L-methionine + Uroporphyrinogen III <=> 2 S-Adenosyl-L-homocysteine + Precorrin 2 (R03194, EC 2.1.1.107). Catalysed by uroporphyrin-III C-methyltransferase: cobA (SynWH7803_2489).
* Anthraniloyl-CoA <=> 2-Methylquinolin-4-ol. Anthraniloyl-CoA + 2 Malonyl-CoA <=> 2-Methylquinolin-4-ol + 3 CO2 + 3 CoA (R12049, EC 2.3.1.-). Catalysed by acyl carrier protein: acpP (SynWH7803_0197).
* Indoleglycerol phosphate <=> Indole. Indoleglycerol phosphate <=> Indole + D-Glyceraldehyde 3-phosphate (R02340, EC 4.2.1.20). Catalysed by tryptophan synthase alpha chain: trpA; tryptophan synthase beta chain: trpB.
* L-Methionine <=> S-Adenosyl-L-methionine. Orthophosphate + Diphosphate + S-Adenosyl-L-methionine <=> ATP + L-Methionine + H2O (R00177, EC 2.5.1.6). Catalysed by S-adenosylmethionine synthetase: metK (SynWH7803_0513).
* Acetyl-CoA + Oxaloacetate <=> Citrate. Citrate + CoA <=> Acetyl-CoA + H2O + Oxaloacetate (R00351, EC 2.3.3.5). Catalysed by 2-methylcitrate synthase: gltA (SynWH7803_2292).
* Citrate <=> cis-Aconitate. Citrate <=> cis-Aconitate + H2O (R01325, EC 4.2.1.3). Catalysed by aconitate hydratase 2 / 2-methylisocitrate dehydratase: acnB (SynWH7803_2505).
* cis-Aconitate <=> Isocitrate. Isocitrate <=> cis-Aconitate + H2O (R01900, EC 4.2.1.3). Catalysed by aconitate hydratase 2 / 2-methylisocitrate dehydratase: acnB.
* delta-Carotene <=> alpha-Carotene (R06962, EC 5.5.1.19). Catalysed by lycopene beta-cyclase: crtL.
* beta-Carotene <=> Echinenone. beta-Carotene + 2 Reduced acceptor + 2 Oxygen <=> Echinenone + 2 Acceptor + 3 H2O (R05345, EC 1.14.99.63). Catalysed by beta-carotene/zeaxanthin 4-ketolase: SynWH7803_0928.
* Echinenone <=> Canthaxanthin. Echinenone + 2 Reduced acceptor + 2 Oxygen <=> Canthaxanthin + 2 Acceptor + 3 H2O (R07563, EC 1.14.99.63). Catalysed by beta-carotene/zeaxanthin 4-ketolase: SynWH7803_0928.
* L-Arogenate <=> L-Tyrosine. L-Arogenate + NADP+ <=> L-Tyrosine + CO2 + NADPH + H+ (R00733, EC 1.3.1.78). Catalysed by arogenate dehydrogenase (NADP+): tyrA (SynWH7803_0443).
* L-Arogenate <=> L-Phenylalanine. L-Arogenate <=> L-Phenylalanine + H2O + CO2 (R00691, EC 4.2.1.51). Catalysed by prephenate dehydratase: pheA.
* 2-Methyl-6-solanyl-1,4-benzoquinol <=> Plastoquinol-9. S-Adenosyl-L-methionine + 2-Methyl-6-solanyl-1,4-benzoquinol <=> S-Adenosyl-L-homocysteine + Plastoquinol-9 (R10709, EC 2.1.1.295). Catalysed by MPBQ/MSBQ methyltransferase: SynWH7803_0376.
* L-Histidine => Hercynine. L-Histidine + 3 S-Adenosyl-L-methionine + H+ <=> Hercynine + 3 S-Adenosyl-L-homocysteine (R01169, EC 2.1.1.44). Catalysed by L-histidine Nalpha-methyltransferase: SynWH7803_0181.
* trans,trans-Farnesyl diphosphate <=> di-trans,poly-cis-Undecaprenyl diphosphate. trans,trans-Farnesyl diphosphate + 8 Isopentenyl diphosphate <=> di-trans,poly-cis-Undecaprenyl diphosphate + 8 Diphosphate (R06447, EC 2.5.1.31). Catalysed by undecaprenyl diphosphate synthase: uppS (SynWH7803_1531).
* Acyl-carrier protein + Malonyl-CoA <=> Malonyl-[acyl-carrier protein]. Malonyl-CoA + Acyl-carrier protein <=> CoA + Malonyl-[acyl-carrier protein] (R01626, EC 2.3.1.39). Catalysed by [acyl-carrier-protein] S-malonyltransferase: fabD (SynWH7803_2251).
* Acetyl-CoA <=> Malonyl-CoA. ATP + Acetyl-CoA + HCO3- <=> ADP + Orthophosphate + Malonyl-CoA (R00742, EC 6.4.1.2). Catalysed by acetyl-CoA carboxylase, biotin carboxylase subunit: accC (SynWH7803_2128); acetyl-CoA carboxylase carboxyl transferase subunit alpha: accA (SynWH7803_0656); acetyl-CoA carboxylase carboxyl transferase subunit beta: accD (SynWH7803_1148); acetyl-CoA carboxylase biotin carboxyl carrier protein: accB (SynWH7803_0033).
* Acetaldehyde <=> Acetate. Acetaldehyde + NAD+ + H2O <=> Acetate + NADH + H+ (R00710, EC 1.2.1.3). Catalysed by aldehyde dehydrogenase (NAD+): SynWH7803_0544.
* Acetate <=> Acetyl-CoA. ATP + Acetate + CoA <=> AMP + Diphosphate + Acetyl-CoA (R00235, EC 6.2.1.1). Catalysed by acetyl-CoA synthetase: acsA (SynWH7803_1040).
* cis-beta-D-Glucosyl-2-hydroxycinnamate <=> cis-2-Hydroxycinnamate. cis-beta-D-Glucosyl-2-hydroxycinnamate + H2O <=> cis-2-Hydroxycinnamate + D-Glucose (R04998, EC 3.2.1.21). Catalysed by beta-glucosidase: Beta-glycosidase of family GH3 (SynWH7803_2219).
* Malonyl-CoA <=> Dodecanoyl-[acyl-carrier protein]. Malonyl-CoA + Acetyl-CoA <=> Dodecanoyl-[acyl-carrier protein] (R11671). Catalysed by 3-oxoacyl-[acyl-carrier protein] reductase: fabG (SynWH7803_1861); enoyl-[acyl-carrier protein] reductase I: fabI (SynWH7803_0268); [acyl-carrier-protein] S-malonyltransferase: fabD.
* L-Aspartate <=> Oxaloacetate. L-Aspartate + 2-Oxoglutarate <=> Oxaloacetate + L-Glutamate (R00355, EC 2.6.1.1). Catalysed by aspartate aminotransferase: aspC.
* Pyruvate <=> Phosphoenolpyruvate. ATP + Pyruvate <=> ADP + Phosphoenolpyruvate (R00200, EC 2.7.1.40). Catalysed by pyruvate kinase: pykF (SynWH7803_1218).
* Pyruvate <=> Acetyl-CoA. Pyruvate + CoA + NAD+ <=> Acetyl-CoA + CO2 + NADH + H+ (R00209, EC 1.2.1.104). Catalysed by pyruvate dehydrogenase E1 component subunit alpha: pdhA (SynWH7803_1734); pyruvate dehydrogenase E1 component subunit beta: pdhB (SynWH7803_1363); dihydrolipoyl dehydrogenase: lpdA; pyruvate dehydrogenase E2 component (dihydrolipoyllysine-residue acetyltransferase): pdhC (SynWH7803_0582).
* 4-Coumarate <=> 4-Hydroxystyrene. 4-Coumarate <=> 4-Hydroxystyrene + CO2 (R02952, EC 4.1.1.102). Catalysed by flavin prenyltransferase: SynWH7803_1105.
* Sinapyl alcohol <=> Syringyl lignin (R03919, EC 1.11.1.21). Catalysed by catalase-peroxidase: katG (SynWH7803_0792).
* Dopamine <=> 3,4-Dihydroxyphenylacetaldehyde. Dopamine + H2O + Oxygen <=> 3,4-Dihydroxyphenylacetaldehyde + Ammonia + Hydrogen peroxide (R04300, EC 1.4.3.4). Catalysed by monoamine oxidase: SynWH7803_0067.
* L-Tyrosine <=> 3-(4-Hydroxyphenyl)pyruvate. L-Tyrosine + 2-Oxoglutarate <=> 3-(4-Hydroxyphenyl)pyruvate + L-Glutamate (R00734, EC 2.6.1.1, 2.6.1.9). Catalysed by aspartate aminotransferase: aspC; histidinol-phosphate aminotransferase: hisC.
* Coniferyl alcohol <=> Guaiacyl lignin (R02596, EC 1.11.1.21). Catalysed by catalase-peroxidase: katG.
* 4-Coumaryl alcohol <=> p-Hydroxyphenyl lignin (R04007, EC 1.11.1.21). Catalysed by catalase-peroxidase: katG.
* Geranylgeranyl diphosphate <=> Phytyl diphosphate. Geranylgeranyl diphosphate + 3 H+ + 3 NADPH <=> Phytyl diphosphate + 3 NADP+ (R02063, EC 1.3.1.83). Catalysed by geranylgeranyl diphosphate/geranylgeranyl-bacteriochlorophyllide a reductase: chlP (SynWH7803_1317).
* Geranylgeranyl diphosphate <=> all-trans-Nonaprenyl diphosphate. Geranylgeranyl diphosphate + 5 Isopentenyl diphosphate <=> all-trans-Nonaprenyl diphosphate + 5 Diphosphate (R09251, EC 2.5.1.85). Catalysed by all-trans-nonaprenyl-diphosphate synthase: preA (SynWH7803_1038).
* all-trans-Neurosporene <=> beta-Zeacarotene (R04801, EC 5.5.1.19). Catalysed by lycopene beta-cyclase: crtL.
* Dimethylallyl diphosphate <=> tRNA containing 6-isopentenyladenosine. Dimethylallyl diphosphate + tRNA adenine <=> Diphosphate + tRNA containing 6-isopentenyladenosine (R01122, EC 2.5.1.75). Catalysed by tRNA dimethylallyltransferase: miaA (SynWH7803_0146).
* Dimethylallyl diphosphate <=> 1-Hydroxy-2-methyl-2-butenyl 4-diphosphate. Dimethylallyl diphosphate + 2 Oxidized ferredoxin + H2O <=> 1-Hydroxy-2-methyl-2-butenyl 4-diphosphate + 2 Reduced ferredoxin + 2 H+ (R08210, EC 1.17.7.4). Catalysed by 4-hydroxy-3-methylbut-2-en-1-yl diphosphate reductase: lytB.
* L-Valine <=> 3-Methyl-2-oxobutanoic acid. L-Valine + H2O + NAD+ <=> 3-Methyl-2-oxobutanoic acid + Ammonia + NADH + H+ (R01434, EC 1.4.1.9). Catalysed by leucine dehydrogenase: SynWH7803_0275.
* L-Isoleucine <=> (S)-3-Methyl-2-oxopentanoic acid. L-Isoleucine + NAD+ + H2O <=> (S)-3-Methyl-2-oxopentanoic acid + Ammonia + NADH + H+ (R02196, EC 1.4.1.9). Catalysed by leucine dehydrogenase: SynWH7803_0275.
* 2-Oxoglutarate <=> Succinyl-CoA. 2-Oxoglutarate + CoA + NAD+ <=> Succinyl-CoA + CO2 + NADH + H+ (R08549, EC 1.2.1.105). Catalysed by dihydrolipoyl dehydrogenase: lpdA.
* L-Glutamate <=> L-Glutamyl 5-phosphate. ATP + L-Glutamate <=> ADP + L-Glutamyl 5-phosphate (R00239, EC 2.7.2.11). Catalysed by glutamate 5-kinase: proB (SynWH7803_1154).
* L-Glutamate <=> N-Acetyl-L-glutamate. Acetyl-CoA + L-Glutamate <=> CoA + N-Acetyl-L-glutamate (R00259, EC 2.3.1.1). Catalysed by glutamate N-acetyltransferase / amino-acid N-acetyltransferase: argJ (SynWH7803_2383).
* N-Acetyl-L-glutamate <=> N-Acetyl-L-glutamate 5-phosphate. ATP + N-Acetyl-L-glutamate <=> ADP + N-Acetyl-L-glutamate 5-phosphate (R02649, EC 2.7.2.8). Catalysed by acetylglutamate kinase: argB (SynWH7803_0614).
* Uroporphyrinogen I <=> Coproporphyrinogen I. Uroporphyrinogen I <=> Coproporphyrinogen I + 4 CO2 (R04972, EC 4.1.1.37). Catalysed by uroporphyrinogen decarboxylase: hemE.
* Protoporphyrin <=> Magnesium protoporphyrin. ATP + Protoporphyrin + Magnesium cation + H2O <=> ADP + Orthophosphate + Magnesium protoporphyrin + 2 H+ (R03877, EC 6.6.1.1). Catalysed by magnesium chelatase subunit H: chlH (SynWH7803_1438); magnesium chelatase subunit D: chlD (SynWH7803_0258); magnesium chelatase subunit I: chlI (SynWH7803_1600).
* Magnesium protoporphyrin <=> Magnesium protoporphyrin monomethyl ester. S-Adenosyl-L-methionine + Magnesium protoporphyrin <=> S-Adenosyl-L-homocysteine + Magnesium protoporphyrin monomethyl ester (R04237, EC 2.1.1.11). Catalysed by magnesium-protoporphyrin O-methyltransferase: chlM (SynWH7803_2306).
* Magnesium protoporphyrin monomethyl ester <=> 13(1)-Hydroxy-magnesium-protoporphyrin IX 13-monomethyl ester. Magnesium protoporphyrin monomethyl ester + NADPH + H+ + Oxygen <=> 13(1)-Hydroxy-magnesium-protoporphyrin IX 13-monomethyl ester + NADP+ + H2O (R06265, EC 1.14.13.81). Catalysed by magnesium-protoporphyrin IX monomethyl ester (oxidative) cyclase: acsF (SynWH7803_1102).
* 13(1)-Hydroxy-magnesium-protoporphyrin IX 13-monomethyl ester <=> 13(1)-Oxo-magnesium-protoporphyrin IX 13-monomethyl ester. 13(1)-Hydroxy-magnesium-protoporphyrin IX 13-monomethyl ester + NADPH + H+ + Oxygen <=> 13(1)-Oxo-magnesium-protoporphyrin IX 13-monomethyl ester + NADP+ + 2 H2O (R06266, EC 1.14.13.81). Catalysed by magnesium-protoporphyrin IX monomethyl ester (oxidative) cyclase: acsF.
* 13(1)-Oxo-magnesium-protoporphyrin IX 13-monomethyl ester <=> Divinylprotochlorophyllide. 13(1)-Oxo-magnesium-protoporphyrin IX 13-monomethyl ester + NADPH + H+ + Oxygen <=> Divinylprotochlorophyllide + NADP+ + 2 H2O (R06267, EC 1.14.13.81). Catalysed by magnesium-protoporphyrin IX monomethyl ester (oxidative) cyclase: acsF.
* Biliverdin <=> (3Z)-Phycocyanobilin. Biliverdin + 4 Reduced ferredoxin <=> (3Z)-Phycocyanobilin + 4 Oxidized ferredoxin (R05817, EC 1.3.7.5). Catalysed by phycocyanobilin:ferredoxin oxidoreductase: pcyA (SynWH7803_1335).
* Biliverdin <=> 15,16-Dihydrobiliverdin. Biliverdin + Reduced ferredoxin <=> 15,16-Dihydrobiliverdin + Oxidized ferredoxin (R05818, EC 1.3.7.2). Catalysed by 15,16-dihydrobiliverdin:ferredoxin oxidoreductase: pebA (SynWH7803_0482).
* 15,16-Dihydrobiliverdin <=> (3Z)-Phycoerythrobilin. 15,16-Dihydrobiliverdin + Reduced ferredoxin <=> (3Z)-Phycoerythrobilin + Oxidized ferredoxin (R05819, EC 1.3.7.3). Catalysed by phycoerythrobilin:ferredoxin oxidoreductase: pebB (SynWH7803_0481).
* Heme <=> Heme O. Heme + H2O + trans,trans-Farnesyl diphosphate <=> Heme O + Diphosphate (R07411, EC 2.5.1.141). Catalysed by heme o synthase: ctaB (SynWH7803_1869).
* Heme O <=> Heme A. Heme O + H2O + 2 Acceptor <=> Heme A + 2 Reduced acceptor (R07412, EC 1.17.99.9). Catalysed by heme a synthase: SynWH7803_1870.
* Heme <=> Biliverdin. Heme + 6 Reduced ferredoxin + 3 Oxygen + 6 H+ <=> Biliverdin + Fe2+ + CO + 6 Oxidized ferredoxin + 3 H2O (R11579, EC 1.14.15.20). Catalysed by heme oxygenase (biliverdin-producing, ferredoxin): ho1 (SynWH7803_0221).
* 3-Phospho-D-glycerate <=> 3-Phospho-D-glyceroyl phosphate. ATP + 3-Phospho-D-glycerate <=> ADP + 3-Phospho-D-glyceroyl phosphate (R01512, EC 2.7.2.3). Catalysed by phosphoglycerate kinase: pgk (SynWH7803_2351).
* 3-Phospho-D-glycerate <=> 3-Phosphonooxypyruvate. 3-Phospho-D-glycerate + NAD+ <=> 3-Phosphonooxypyruvate + NADH + H+ (R01513, EC 1.1.1.95). Catalysed by D-3-phosphoglycerate dehydrogenase / 2-oxoglutarate reductase: serA (SynWH7803_1981).
* L-Serine <=> Pyruvate. L-Serine <=> Pyruvate + Ammonia (R00220, EC 4.3.1.19). Catalysed by threonine dehydratase: ilvA (SynWH7803_1222).
* L-Cystathionine <=> L-Cysteine. L-Cystathionine + H2O <=> L-Cysteine + Ammonia + 2-Oxobutanoate (R01001, EC 4.4.1.1). Catalysed by cystathionine gamma-lyase: SynWH7803_0587.
* L-Homocysteine <=> L-Methionine. 5-Methyltetrahydrofolate + L-Homocysteine <=> Tetrahydrofolate + L-Methionine (R00946, EC 2.1.1.13). Catalysed by 5-methyltetrahydrofolate--homocysteine methyltransferase: metH (SynWH7803_1277).
* 2-(2'-Methylthio)ethylmalic acid <=> 3-(2'-Methylthio)ethylmalic acid (R08620, EC 4.2.1.170). Catalysed by 3-isopropylmalate/(R)-2-methylmalate dehydratase large subunit: leuC.
* 2-Oxo-5-methylthiopentanoic acid <=> Homomethionine. 2-Oxo-5-methylthiopentanoic acid + L-Amino acid <=> Homomethionine + 2-Oxo acid (R08622, EC 2.6.1.-). Catalysed by branched-chain amino acid aminotransferase: ilvE.
* 2-Phospho-D-glycerate <=> Phosphoenolpyruvate. 2-Phospho-D-glycerate <=> Phosphoenolpyruvate + H2O (R00658, EC 4.2.1.11). Catalysed by enolase 1/2/3: eno (SynWH7803_2379).
* 2-Phospho-D-glycerate <=> 3-Phospho-D-glycerate (R01518, EC 5.4.2.12). Catalysed by 2,3-bisphosphoglycerate-independent phosphoglycerate mutase: gpmI (SynWH7803_1995).
* Ammonia <=> L-Glutamine. L-Glutamine + H2O <=> L-Glutamate + Ammonia (R00256, EC 3.5.1.2, 6.3.5.5). Catalysed by carbamoyl-phosphate synthase large subunit: carB; carbamoyl-phosphate synthase small subunit: carA; phosphoribosylformylglycinamidine synthase subunit PurQ / glutaminase: purQ (SynWH7803_1142).
* L-Proline <=> (S)-1-Pyrroline-5-carboxylate. L-Proline + NAD+ <=> (S)-1-Pyrroline-5-carboxylate + NADH + H+ (R01248, EC 1.5.1.2). Catalysed by pyrroline-5-carboxylate reductase: proC (SynWH7803_0573).
* L-Proline <=> (S)-1-Pyrroline-5-carboxylate. L-Proline + NADP+ <=> (S)-1-Pyrroline-5-carboxylate + NADPH + H+ (R01251, EC 1.5.1.2). Catalysed by pyrroline-5-carboxylate reductase: proC.
